Gut microbiome atlas model msp_0970: Glycerophospholipid metabolism
Organism: Collinsella bouchesdurhonensis (metagenomic species pangenome msp_0970)
12 reactions.
The model file names no subsystems; reactions are grouped by the subsystem or pathway that their identifiers have in BiGG, VMH, KEGG or MetaCyc, so a group may be only a fragment of its pathway.

- Aminoethanol -> NH3 + Acetaldehyde in the cytosol. Ethanolamine ammonia-lyase (EC 4.3.1.7), no gene assigned.
- CTP + 1,2-diacyl-sn-glycerol 3-phosphate <-> PPi + CDP-diacylglycerol in the cytosol. CTP:phosphatidate cytidyltransferase (EC 2.7.7.41), no gene assigned.
- Glycerol-3-phosphate + CDP-diacylglycerol -> CMP + Phosphatidylglycerophosphate in the cytosol. CDPdiacylglycerol:sn-glycerol-3-phosphate 3-phosphatidyltransferase (EC 2.7.8.5), no gene assigned.
- CDP-diacylglycerol + Phosphatidylglycerol -> CMP + Cardiolipin in the cytosol. rxn06081 (EC 2.7.8.-), no gene assigned.
- 2 Phosphatidylglycerol <-> Glycerol + Cardiolipin in the cytosol. cardiolipin synthase (EC 2.7.8.-), no gene assigned.
- H+ + ps_BS -> CO2 + Phosphatidylethanolamine in the cytosol. Phsophatidyl-L-serine carboxy-lyase (EC 4.1.1.65), no gene assigned.
- S-Adenosyl-L-methionine + Phosphatidylethanolamine -> S-Adenosyl-homocysteine + H+ + Phosphatidyl-N-methylethanolamine in the cytosol. S-Adenosyl-L-methionine:phosphatidylethanolamine N-methyltransferase (EC 2.1.1.17), no gene assigned.
- S-Adenosyl-homocysteine + H+ + Lecithin -> S-Adenosyl-L-methionine + Phosphatidyl-N-dimethylethanolamine in the cytosol. S-Adenosyl-L-methionine:phosphatidyl-N-methylethanolamine (EC 2.1.1.71), no gene assigned.
- S-Adenosyl-L-methionine + Phosphatidyl-N-methylethanolamine <-> S-Adenosyl-homocysteine + Phosphatidyl-N-dimethylethanolamine in the cytosol. S-Adenosyl-L-methionine:phosphatidyl-N-methylethanolamine (EC 2.1.1.71), no gene assigned.
- NADH + H+ + Glycerone-phosphate -> NAD + Glycerol-3-phosphate in the cytosol. sn-Glycerol-3-phosphate:NAD+ 2-oxidoreductase (EC 1.1.1.8, 1.1.1.94, 1.1.1.261), no gene assigned.
- FAD + Glycerol-3-phosphate <-> Glycerone-phosphate + FADH2 in the cytosol. sn-Glycerol-3-phosphate:(acceptor) 2-oxidoreductase (EC 1.1.99.5), no gene assigned.
- NADPH + H+ + Glycerone-phosphate -> NADP + Glycerol-3-phosphate in the cytosol. sn-Glycerol-3-phosphate:NADP+ 2-oxidoreductase (EC 1.1.1.261, 1.1.1.94), no gene assigned.